One subsystem of EMBL GEMs Megasphaera massiliensis NP3, a genome-scale metabolic model of Megasphaera massiliensis NP3: 7 reactions and 8 genes.
The model file names no subsystems; reactions are grouped by the subsystem or pathway that their identifiers have in BiGG, VMH, KEGG or MetaCyc, so a group may be only a fragment of its pathway.

reaction | equation | compartment | EC | gene rule | PMID
Alanine racemase | L-Alanine <-> D-Alanine | cytosol | 5.1.1.1 | alr | -
L-alanine transaminase | 2-Oxoglutarate + L-Alanine <-> L-Glutamate + Pyruvate | cytosol | 2.6.1.2 | UCI88_RS11355 or WP_049917280.1 | -
Aspartate transaminase | 2-Oxoglutarate + L-Aspartate <-> L-Glutamate + Oxaloacetate | cytosol | 2.6.1.1 | UCI88_RS10490 or UCI88_RS09490 or WP_081651689.1 | -
L-asparaginase | L-Asparagine + H2O -> L-Aspartate + Ammonium | periplasm | 3.5.1.38 | WP_044504978.1 | -
L-asparaginase | L-Asparagine + H2O -> L-Aspartate + Ammonium | cytosol | 3.5.1.38 | WP_044504978.1 | -
Asparagine synthetase | L-Aspartate + ATP + Ammonium -> AMP + L-Asparagine + H+ + Diphosphate | cytosol | 6.3.1.1 | WP_044504978.1 | -
L-aspartate oxidase | L-Aspartate + H2O + O2 -> Hydrogen peroxide + Ammonium + Oxaloacetate | cytosol | 1.4.3.2 | UCI88_RS08725 | -

Subsystem: Alanine and Aspartate Metabolism